Alternate Carbon Metabolism in Escherichia coli O16:H48 (genome 2605619.6)
Subsystem of BiGGr 2605619_6, a genome-scale metabolic model of Escherichia coli O16:H48 (genome 2605619.6). It holds 208 reactions and 209 genes.
The model file names no subsystems; reactions are grouped by the subsystem or pathway that their identifiers have in BiGG, VMH, KEGG or MetaCyc, so a group may be only a fragment of its pathway.

- alpha-D-ribose 1-phosphate(2-) <-> D-ribofuranose 5-phosphate(2-) in the cytosol. phosphopentomutase (EC 5.4.2, 5.4.2.2, 5.4.2.7), encoded by KBFNKLDD_03775.
- H2O + D-ribofuranose 5-phosphate(2-) -> phosphate + D-ribofuranose in the cytosol. ribose 5-phosphate phosphatase, encoded by KBFNKLDD_02900 or KBFNKLDD_01024 or KBFNKLDD_03111 or KBFNKLDD_01412 or KBFNKLDD_00006.
- ATP(4-) + D-ribofuranose -> ADP(3-) + hydron + D-ribofuranose 5-phosphate(2-) in the cytosol. ribokinase (EC 2.7.1.15), encoded by KBFNKLDD_04421.
- ADP(3-) + propanoyl phosphate(2-) <-> ATP(4-) + propionate in the cytosol. Propionate kinase (EC 2.7.2.15), encoded by KBFNKLDD_00603.
- ATP(4-) + D-xylulose -> ADP(3-) + hydron + D-xylulose 5-phosphate(2-) in the cytosol. xylulokinase (EC 2.7.1.17), encoded by KBFNKLDD_03695 or KBFNKLDD_00144.
- ATP(4-) + alpha-D-galactose <-> ADP(3-) + alpha-D-galactose 1-phosphate(2-) + hydron in the cytosol. galactokinase (EC 2.7.1.6), encoded by KBFNKLDD_03027.
- alpha-D-galactose 1-phosphate(2-) + UDP-alpha-D-glucose(2-) <-> D-glucopyranose 1-phosphate(2-) + UDP-alpha-D-galactose(2-) in the cytosol. UDPglucose--hexose-1-phosphate uridylyltransferase (EC 2.7.7.12), encoded by KBFNKLDD_03026.
- D-glucopyranose 1-phosphate(2-) <-> D-glucopyranose 6-phosphate(2-) in the cytosol. phosphoglucomutase (EC 5.4.2.2, 5.4.2.5, 5.4.2.8), encoded by KBFNKLDD_01024 or KBFNKLDD_03097 or KBFNKLDD_02401.
- D-glucopyranose 6-phosphate(2-) + UDP-alpha-D-glucose(2-) -> hydron + alpha,alpha-trehalose 6-phosphate(2-) + UDP(3-) in the cytosol. alpha,alpha-trehalose-phosphate synthase (UDP-forming) (EC 2.4.1.15), encoded by KBFNKLDD_01811.
- trans-cinnamate + hydron + NADH(2-) + dioxygen -> (E)-3-[(5S,6R)-5,6-dihydroxycyclohexa-1,3-dienyl]acrylate + NAD(1-) in the cytosol. Cinnamate dioxygenase (EC 1.14.12.19), encoded by KBFNKLDD_01165 and KBFNKLDD_01169 and KBFNKLDD_01167 and KBFNKLDD_01168.
- (E)-3-[(5S,6R)-5,6-dihydroxycyclohexa-1,3-dienyl]acrylate + NAD(1-) -> trans-caffeate + hydron + NADH(2-) in the cytosol. 2,3-dihydroxycinnamate dehydrogenase (EC 1.3.1.87), encoded by KBFNKLDD_01166.
- trans-caffeate + dioxygen -> hydron + 2-hydroxy-6-oxonona-2,4,7-trienedioate in the cytosol. 2,3-dihydroxycinnamate 1,2-dioxygenase (EC 1.13.11.16), encoded by KBFNKLDD_03438.
- hydron + (S)-lactaldehyde + NADH(2-) <-> (S)-propane-1,2-diol + NAD(1-) in the cytosol. lacaldehyde reductase (S-propane-1,2-diol forming) (EC 1.1.1.77), encoded by KBFNKLDD_00912.
- butanal + H2O + NAD(1-) -> butyrate + 2 hydron + NADH(2-) in the cytosol. aldehyde dehydrogenase (butanal, NAD), no gene assigned.
- acetyl-CoA(4-) + butyrate -> acetate + butyryl-CoA(4-) in the cytosol. Acetyl-CoA:butyrate-CoA transferase (EC 2.8.3.8), encoded by KBFNKLDD_01486 and KBFNKLDD_01487.
- D-glyceraldehyde + hydron + NADH(2-) <-> glycerol + NAD(1-) in the cytosol. alcohol dehydrogenase (glycerol) (EC 1.1.1.21, 1.1.1.72), encoded by KBFNKLDD_02239 or KBFNKLDD_02481.
- ATP(4-) + glycerol -> ADP(3-) + sn-glycerol 3-phosphate(2-) + hydron in the cytosol. glycerol kinase (EC 2.7.1.30), encoded by KBFNKLDD_04248.
- sn-glycerol 3-phosphate(2-) + H2O -> glycerol + phosphate in the cytosol. glycerol-3-phosphatase (EC 3.1.3.2, 3.1.3.21), encoded by KBFNKLDD_02900 or KBFNKLDD_03111.
- glycerol + NAD(1-) -> dihydroxyacetone + hydron + NADH(2-) in the cytosol. Glycerol dehydrogenase (EC 1.1.1.6), encoded by KBFNKLDD_04229.
- dihydroxyacetone + phosphonatoenolpyruvate -> glycerone phosphate(2-) + pyruvate in the cytosol. Dihydroxyacetone phosphotransferase (EC 2.7.1.121), encoded by KBFNKLDD_02525 and KBFNKLDD_02527 and KBFNKLDD_01285 and KBFNKLDD_01286 and KBFNKLDD_02526.
- L-rhamnulose 1-phosphate(2-) <-> glycerone phosphate(2-) + (S)-lactaldehyde in the cytosol. Rhamnulose-1-phosphate aldolase (EC 4.1.2.19), encoded by KBFNKLDD_04271.
- D-tagatofuranose 1,6-bisphosphate(4-) <-> glycerone phosphate(2-) + glyceraldehyde 3-phosphate(2-) in the cytosol. Tagatose-bisphosphate aldolase (EC 4.1.2.40), encoded by (KBFNKLDD_00589 and KBFNKLDD_00584) or (KBFNKLDD_01617 and KBFNKLDD_01616).
- sn-glycerol 3-phosphate(2-) + NADP(3-) <-> glycerone phosphate(2-) + hydron + NADPH(4-) in the cytosol. glycerol-3-phosphate dehydrogenase (NADP) (EC 1.1.1.94), encoded by KBFNKLDD_00098.
- L-fuculose 1-phosphate(2-) <-> glycerone phosphate(2-) + (S)-lactaldehyde in the cytosol. L-fuculose 1-phosphate aldolase (EC 4.1.2.17), encoded by KBFNKLDD_00974 or KBFNKLDD_00911.
- glycerone phosphate(2-) + H2O -> dihydroxyacetone + phosphate in the cytosol. alkaline phosphatase (EC 3.1.3, 3.1.3.1, 3.1.3.2), encoded by KBFNKLDD_01024.
- H2O + (S)-lactaldehyde + NAD(1-) -> 2 hydron + (S)-lactate + NADH(2-) in the cytosol. lactaldehyde dehydrogenase (EC 1.2.1.22), encoded by KBFNKLDD_02303.
- NAD(1-) + D-glucitol 6-phosphate(2-) <-> beta-D-fructofuranose 6-phosphate(2-) + hydron + NADH(2-) in the cytosol. sorbitol-6-phosphate dehydrogenase (EC 1.1.1.140), encoded by KBFNKLDD_01008.
- alpha-D-mannose 6-phosphate(2-) <-> beta-D-fructofuranose 6-phosphate(2-) in the cytosol. mannose-6-phosphate isomerase (EC 5.3.1.8), encoded by KBFNKLDD_02102.
- D-mannitol 1-phosphate(2-) + NAD(1-) <-> beta-D-fructofuranose 6-phosphate(2-) + hydron + NADH(2-) in the cytosol. mannitol-1-phosphate 5-dehydrogenase (EC 1.1.1.17), encoded by KBFNKLDD_00107.
- beta-D-fructofuranose 6-phosphate(2-) + H2O -> beta-D-fructofuranose + phosphate in the cytosol. D-fructose 6-phosphate phosphatase, encoded by KBFNKLDD_02900 or KBFNKLDD_00006 or KBFNKLDD_01024 or KBFNKLDD_01412 or KBFNKLDD_04349.
- D-glucopyranose <-> beta-D-fructofuranose in the cytosol. xylose isomerase (EC 5.3.1.5), encoded by KBFNKLDD_00143.
- ATP(4-) + beta-D-fructofuranose -> ADP(3-) + beta-D-fructofuranose 6-phosphate(2-) + hydron in the cytosol. hexokinase (D-fructose:ATP) (EC 2.7.1.1, 2.7.1.4), encoded by KBFNKLDD_03393.
- D-psicose 6-phosphate(2-) <-> beta-D-fructofuranose 6-phosphate(2-) in the cytosol. Allulose 6-phosphate epimerase (EC 5.1.3, 5.1.3.-), encoded by KBFNKLDD_04082.
- galactitol 1-phosphate(2-) + NAD(1-) <-> hydron + NADH(2-) + D-tagatopyranose 1-phosphate(2-) in the cytosol. Galactitol-1-phosphate dehydrogenase (EC 1.1.1.251, 1.1.1.), encoded by KBFNKLDD_01621.
- D-mannonate + NAD(1-) <-> D-fructofuranuronate + hydron + NADH(2-) in the cytosol. Mannonate oxidoreductase (EC 1.1.1.57), encoded by KBFNKLDD_02172.
- D-glucopyranuronate <-> D-fructofuranuronate in the cytosol. glucuronate isomerase (D-glucuronate) (EC 5.3.1.12), encoded by KBFNKLDD_00624.
- D-altronate + NAD(1-) <-> hydron + NADH(2-) + D-tagaturonate in the cytosol. tagaturonate reductase (EC 1.1.1.58), encoded by KBFNKLDD_02194.
- 2-dehydro-L-idonate + hydron + NADH(2-) -> L-idonate + NAD(1-) in the cytosol. 2-dehydro-L-gulonate reductase (NADH), encoded by KBFNKLDD_00157.
- 5-dehydro-D-gluconate + hydron + NADH(2-) <-> L-idonate + NAD(1-) in the cytosol. L-idonate 5-dehydrogenase (EC 1.1.1.264, 1.1.1.366), encoded by KBFNKLDD_03902.
- 3-(cis-5,6-dihydroxycyclohexa-1,3-dienyl)propanoate + NAD(1-) -> 3-(2,3-dihydroxyphenyl)propanoate + hydron + NADH(2-) in the cytosol. 2,3-dihydroxyphenylpropionate dehydrogenase (EC 1.3.1.87), encoded by KBFNKLDD_01166.
- 3-(2,3-dihydroxyphenyl)propanoate + dioxygen -> hydron + 2-hydroxy-6-oxonona-2,4-dienedioate in the cytosol. 2,3-dihydroxypheylpropionate 1,2-dioxygenase (EC 1.13.11.16), encoded by KBFNKLDD_03438.
- 2,5-didehydro-D-gluconate + hydron + NADPH(4-) -> 5-dehydro-D-gluconate + NADP(3-) in the cytosol. 2,5-diketo-D-gluconate reductase (NADPH) (EC 1.1.1, 1.1.1.215), encoded by KBFNKLDD_00157.
- 5-dehydro-D-gluconate + hydron + NADPH(4-) -> L-idonate + NADP(3-) in the cytosol. L-indonate 5-dehydrogenase (NADP) (EC 1.1.1.264), encoded by KBFNKLDD_03902.
- acetaldehyde + H2O + NADP(3-) -> acetate + 2 hydron + NADPH(4-) in the cytosol. aldehyde dehydrogenase (acetaldehyde, NADP) (EC 1.2.1.-, 1.2.1.4, 1.2.1.5), encoded by KBFNKLDD_00119 or KBFNKLDD_00704 or KBFNKLDD_00710 or KBFNKLDD_03295 or KBFNKLDD_03900.
- 2-dehydro-L-idonate + hydron + NADPH(4-) -> L-idonate + NADP(3-) in the cytosol. 2-dehydro-L-gulonate reductase (NADPH), encoded by KBFNKLDD_00157.
- gamma-glutamyl-gamma-aminobutyraldehyde + H2O + NADP(3-) <-> 4-(L-gamma-glutamylamino)butanoate + 2 hydron + NADPH(4-) in the cytosol. gamma-glutamyl-gamma aminobutyric acid dehydrogenase (EC 1.2.1.-), encoded by KBFNKLDD_02418.
- 4-(L-gamma-glutamylamino)butanoate + H2O -> gamma-aminobutyric acid + L-glutamate(1-) in the cytosol. gamma-glutamyl-gamma-aminobutyric acid hydrolase (EC 3.5.1.94), encoded by KBFNKLDD_02420.
- ATP(4-) + L-glutamate(1-) + 1,4-butanediammonium -> ADP(3-) + gamma-L-glutamylputrescinium(1+) + hydron + phosphate in the cytosol. gamma glutamyl putrescine synthase (EC 6.3.1.11), encoded by KBFNKLDD_02421.
- gamma-L-glutamylputrescinium(1+) + H2O + dioxygen -> gamma-glutamyl-gamma-aminobutyraldehyde + hydrogen peroxide + ammonium in the cytosol. gamma glutamyl putrescine oxidase, encoded by KBFNKLDD_02417.
- hydron + 3-hydroxypyruvate + NADPH(4-) -> D-glycerate + NADP(3-) in the cytosol. Hydroxypyruvate reductase (NADPH) (EC 1.1.1, 1.1.1.79, 1.1.1.81), encoded by KBFNKLDD_02690 or KBFNKLDD_00157.
- H2O + NADP(3-) + propanal -> 2 hydron + NADPH(4-) + propionate in the cytosol. aldehyde dehydrogenase (propanal, NADP), encoded by KBFNKLDD_00119 or KBFNKLDD_03900 or KBFNKLDD_00704.
- 3-dehydro-L-gulonate 6-phosphate + hydron -> CO2 + L-xylulose 5-phosphate(2-) in the cytosol. 3-keto-L-gulonate 6-phosphate decarboxylase (EC 4.1.1.85), encoded by KBFNKLDD_03968 or KBFNKLDD_00127.
- L-xylulose 5-phosphate(2-) -> L-ribulose 5-phosphate(2-) in the cytosol. L-xylulose 5-phosphate 3-epimerase (EC 5.-.-.-, 5.1.3.22), encoded by KBFNKLDD_03967 or KBFNKLDD_00126.
- L-ribulose 5-phosphate(2-) <-> D-xylulose 5-phosphate(2-) in the cytosol. L-ribulose-phosphate 4-epimerase (EC 5.1.3.4), encoded by KBFNKLDD_03697 or KBFNKLDD_03966 or KBFNKLDD_00125.
- 2,3-diketogulonate + hydron + NADH(2-) -> 3-dehydro-L-gulonate + NAD(1-) in the cytosol. 2,3 dioxo-L-gulonate reductase (EC 1.1.1.130), encoded by KBFNKLDD_00133.
- 3-dehydro-L-gulonate + ATP(4-) -> 3-dehydro-L-gulonate 6-phosphate + ADP(3-) + hydron in the cytosol. 3-keto-L-gulonate kinase (EC 2.7.1.53), encoded by KBFNKLDD_00128.
- 2,5-didehydro-D-gluconate + hydron + NADPH(4-) -> 2-dehydro-L-idonate + NADP(3-) in the cytosol. 2,5-diketo-D-gluconate reductase, encoded by KBFNKLDD_00703 or KBFNKLDD_03552.
- 2-dehydro-L-idonate + hydron + NADH(2-) -> D-gluconate + NAD(1-) in the cytosol. 2-Dehydro-L-gulonate reductase to gluconate (NADH), encoded by KBFNKLDD_00157.
- D-gluconate + NAD(1-) <-> 5-dehydro-D-gluconate + hydron + NADH(2-) in the cytosol. 5-keto-D-gluconate 5-reductase, encoded by KBFNKLDD_00868 or KBFNKLDD_03903.
- 5-dehydro-D-gluconate + hydron + NADPH(4-) -> D-gluconate + NADP(3-) in the cytosol. 5-dehydro-D-gluconate reductase (EC 1.1.1, 1.1.1.69), encoded by KBFNKLDD_03903.
- 2-oxepin-2(3H)-ylideneacetyl-CoA(4-) + 2 H2O + NADP(3-) -> 3-oxo-5,6-dehydrosuberyl-CoA(5-) + 2 hydron + NADPH(4-) in the cytosol. oxepin-CoA hydrolase/ 3-oxo-5,6-dehydrosuberyl-CoA semialdehyde dehydrogenase (NADP+), encoded by KBFNKLDD_02331.
- 3-oxo-5,6-dehydrosuberyl-CoA(5-) + coenzyme A(4-) -> 2,3-didehydroadipoyl-CoA(5-) + acetyl-CoA(4-) in the cytosol. 3-oxo-5,6-dehydrosuberyl-CoA thiolase (EC 2.3.1.223), encoded by KBFNKLDD_02321 and KBFNKLDD_02324.
- 2,3-didehydroadipoyl-CoA(5-) + H2O <-> (3S)-hydroxyadipyl-CoA(5-) in the cytosol. 2,3-dehydroadipyl-CoA hydratase (EC 4.2.1.17), encoded by KBFNKLDD_02325.
- (3S)-hydroxyadipyl-CoA(5-) + NAD(1-) <-> hydron + NADH(2-) + 3-oxoadipyl-CoA(5-) in the cytosol. 3-hydroxyadipyl-CoA dehydrogenase (NAD+) (EC 1.1.1.157, 1.1.1.35), encoded by KBFNKLDD_02323.
- 3-(3-hydroxyphenyl)propanoate + hydron + NADH(2-) + dioxygen -> 3-(2,3-dihydroxyphenyl)propanoate + H2O + NAD(1-) in the cytosol. 3-(3-hydroxy-phenyl)propionate hydroxylase (EC 1.14.13.127), encoded by KBFNKLDD_03439.
- NAD(1-) + (-)-ureidoglycolate -> hydron + NADH(2-) + oxalurate in the cytosol. ureidoglycolate dehydrogenase (EC 1.1.1.154, 1.1.1.350), encoded by KBFNKLDD_03273.
- hydron + 3-hydroxypyruvate + NADH(2-) -> D-glycerate + NAD(1-) in the cytosol. Hydroxypyruvate reductase (NADH) (EC 1.1.1.26, 1.1.1.29, 1.1.1.81), encoded by KBFNKLDD_02690 or KBFNKLDD_00157.
- (R)-malate(2-) + NAD(1-) -> CO2 + NADH(2-) + pyruvate in the cytosol. malate decarboxylating oxidoreductase (decarboxylating) (EC 1.1.1.83), encoded by KBFNKLDD_01909.
- hydron + NADH(2-) + dioxygen + 3-phenylpropionate -> 3-(cis-5,6-dihydroxycyclohexa-1,3-dienyl)propanoate + NAD(1-) in the cytosol. Phenylpropanoate Dioxygenase (EC 1.14.12.19), encoded by KBFNKLDD_01165 and KBFNKLDD_01169 and KBFNKLDD_01167 and KBFNKLDD_01168.
- L-galactonate + NAD(1-) -> hydron + NADH(2-) + D-tagaturonate in the cytosol. L-galactonate oxidoreductase (EC 1.1.1.), encoded by KBFNKLDD_03803.
- trans-3-coumarate + hydron + NADH(2-) + dioxygen -> trans-caffeate + H2O + NAD(1-) in the cytosol. 3-hydroxycinnamate hydroxylase (EC 1.14.13.127), encoded by KBFNKLDD_03439.
- H2O + NAD(1-) + phenylacetaldehyde <-> 2 hydron + NADH(2-) + phenylacetate in the cytosol. aldehyde dehydrogenase (phenylacetaldehyde, NAD) (EC 1.2.1.39, 1.2.1.5), encoded by KBFNKLDD_02333.
- hydron + (S)-methylmalonyl-CoA(5-) -> CO2 + propionyl-CoA(4-) in the cytosol. Methylmalonyl-CoA decarboxylase (EC 4.1.1.41, 4.1.1.9), encoded by KBFNKLDD_00792.
- propionyl-CoA(4-) + succinate(2-) -> propionate + succinyl-CoA(5-) in the cytosol. Propanoyl-CoA: succinate CoA-transferase (EC 2.8.3.1), encoded by KBFNKLDD_00791.
- ATP(4-) + coenzyme A(4-) + propionate -> ADP(3-) + phosphate + propionyl-CoA(4-) in the cytosol. acetate-CoA ligase (ADP-forming) (EC 6.2.1.13), encoded by KBFNKLDD_04100.
- phosphate + propionyl-CoA(4-) -> coenzyme A(4-) + propanoyl phosphate(2-) in the cytosol. Phosphate acetyltransferase (EC 2.3.1.222, 2.3.1.8), encoded by KBFNKLDD_01408.
- ATP(4-) + coenzyme A(4-) + phenylacetate -> adenosine 5'-monophosphate(2-) + phenylacetyl-CoA(4-) + diphosphate(3-) in the cytosol. phenylacetate-CoA ligase (EC 6.2.1.30), encoded by KBFNKLDD_02320.
- H2O + phenylacetyl-CoA(4-) -> coenzyme A(4-) + hydron + phenylacetate in the cytosol. phenylacetyl-CoA thioesterase, encoded by KBFNKLDD_02322.
- acetyl-CoA(4-) + maltose <-> 1-O-acetylmaltose + coenzyme A(4-) in the cytosol. maltose O-acetyltransferase (EC 2.3.1.79), encoded by KBFNKLDD_03330.
- acetyl-CoA(4-) + D-glucopyranose <-> 6-O-acetyl-beta-D-glucose + coenzyme A(4-) in the cytosol. D-glucose O-acetyltransferase (EC 2.3.1.79), encoded by KBFNKLDD_03330.
- 2-oxobutanoate + coenzyme A(4-) -> formate + propionyl-CoA(4-) in the cytosol. 2-Oxobutanoate formate lyase (EC 2.3.1, 2.3.1.54), encoded by (KBFNKLDD_02820 and KBFNKLDD_02819 and KBFNKLDD_01128) or (KBFNKLDD_02820 and KBFNKLDD_02819) or (KBFNKLDD_02820 and KBFNKLDD_00604).
- formyl-CoA(4-) + oxalate(2-) <-> formate + oxalyl-CoA(5-) in the cytosol. Formyl-CoA Transferase (EC 2.8.3.16), encoded by KBFNKLDD_01328.
- hydron + oxalyl-CoA(5-) -> CO2 + formyl-CoA(4-) in the cytosol. Oxalyl-CoA decarboxylase (EC 4.1.1.8), encoded by KBFNKLDD_01329.
- NADP(3-) + propionyl-CoA(4-) <-> hydron + NADPH(4-) + acryloyl-CoA(4-) in the cytosol. acrylyl-CoA reductase (EC 1.3.1.-, 1.3.1.84), encoded by KBFNKLDD_00466.
- 2,5-didehydro-D-gluconate + hydron + NADH(2-) -> 5-dehydro-D-gluconate + NAD(1-) in the cytosol. 2,5-diketo-D-gluconate reductase (NADH), encoded by KBFNKLDD_00157.
- Cholate c + NAD(1-) -> 3alpha,12alpha-dihydroxy-7-oxo-5beta-cholanate + hydron + NADH(2-) in the cytosol. 7-?-hydroxysteroid dehydrogenase, encoded by KBFNKLDD_02095.
- 2-dehydro-L-idonate + hydron + NADPH(4-) -> D-gluconate + NADP(3-) in the cytosol. 2-Dehydro-L-gulonate reductase to gluconate (NADPH), encoded by KBFNKLDD_00157.
- 3-hydroxypropanal + hydron + NADPH(4-) <-> propane-1,3-diol + NADP(3-) in the cytosol. 1,3-propanediol dehydrogenase, encoded by KBFNKLDD_00704.
- curcumin + hydron + NADPH(4-) -> dihydrocurcumin + NADP(3-) in the cytosol. NADPH-dependent curcumin reductase, encoded by KBFNKLDD_02268.
- dihydrocurcumin + hydron + NADPH(4-) -> NADP(3-) + tetrahydrocurcumin in the cytosol. NADPH-dependent dihydrocurcumin reductase, encoded by KBFNKLDD_02268.
- hydron + NADH(2-) + 3-sulfolactaldehyde(1-) -> 3-sulfopropanediol(1-) + NAD(1-) in the cytosol. 3-sulfolactaldehyde reductase, encoded by KBFNKLDD_04294.
- 3-hydroxypropanal + H2O + NAD(1-) -> 3-hydroxypropionate + 2 hydron + NADH(2-) in the cytosol. 3-Hydroxypropanal Dehydrogenase, encoded by KBFNKLDD_02418.
- myo-inositol + dioxygen <-> D-glucopyranuronate + H2O + hydron in the cytosol. myo-Inositol:oxygen oxidoreductase (EC 1.13.99.1), encoded by KBFNKLDD_00226.
- hydron + NADPH(4-) + dioxygen + phenylacetyl-CoA(4-) -> H2O + NADP(3-) + 2-(1,2-epoxy-1,2-dihydrophenyl)acetyl-CoA(4-) in the cytosol. ring 1,2-phenylacetyl-CoA epoxidase (NADPH), encoded by KBFNKLDD_02327 and KBFNKLDD_02330 and KBFNKLDD_02326 and KBFNKLDD_02329 and KBFNKLDD_02328.
- 2-(1,2-epoxy-1,2-dihydrophenyl)acetyl-CoA(4-) <-> 2-oxepin-2(3H)-ylideneacetyl-CoA(4-) in the cytosol. ring 1,2-epoxyphenylacetyl-CoA isomerase (oxepin-CoA forming), encoded by KBFNKLDD_02324.
- hydron + (R)-lactaldehyde + NADPH(4-) -> (R)-propane-1,2-diol + NADP(3-) in the cytosol. Propane-1,2-diol:NADP+ 1-oxidoreductase (EC 1.1.1), encoded by GAP.
- hydron + (S)-lactaldehyde + NADPH(4-) -> (S)-propane-1,2-diol + NADP(3-) in the cytosol. lacaldehyde reductase (S-propane-1,2-diol forming), encoded by GAP.
- H2O + oxaloacetate(2-) + propionyl-CoA(4-) -> 2-methylcitrate(3-) + coenzyme A(4-) + hydron in the cytosol. 2-methylcitrate synthase (EC 2.3.3.5), encoded by GAP.
- 2-methylcitrate(3-) -> (Z)-but-2-ene-1,2,3-tricarboxylate + H2O in the cytosol. 2-methylcitrate dehydratase (EC 4.2.1.79), encoded by GAP.
- (Z)-but-2-ene-1,2,3-tricarboxylate + H2O <-> (2S,3R)-3-hydroxybutane-1,2,3-tricarboxylate in the cytosol. 2-methylisocitrate dehydratase (EC 4.2.1.99), encoded by KBFNKLDD_03643.
- (2S,3R)-3-hydroxybutane-1,2,3-tricarboxylate <-> pyruvate + succinate(2-) in the cytosol. methylisocitrate lyase (EC 4.1.3.30), encoded by GAP.
- 6-phosphonato-2-dehydro-3-deoxy-D-galactate(3-) <-> glyceraldehyde 3-phosphate(2-) + pyruvate in the cytosol. 2-dehydro-3-deoxy-6-phosphogalactonate aldolase (EC 4.1.2.21, 4.1.2.55), encoded by KBFNKLDD_00010.
- glyceraldehyde 3-phosphate(2-) + H2O -> D-glyceraldehyde + phosphate in the cytosol. Glyceraldehyde-3-phosphate phosphatase, encoded by KBFNKLDD_01984.
- 2-dehydro-3-deoxy-D-arabinonate <-> (Z)-1,2-ethenediol + pyruvate in the cytosol. 2-dehydro-3-deoxy-D-arabinonate Aldolase, encoded by KBFNKLDD_03870 or KBFNKLDD_03477.
- 2-dehydro-3-deoxy-L-rhamnonate <-> (S)-lactaldehyde + pyruvate in the cytosol. 2-keto-3-deoxy-L-rhamnonate aldolase, encoded by KBFNKLDD_01462.
- succinyl-CoA(5-) -> (S)-methylmalonyl-CoA(5-) in the cytosol. Methylmalonyl-CoA mutase, encoded by KBFNKLDD_00794.
- aldehydo-D-galacturonate <-> D-tagaturonate in the cytosol. glucuronate isomerase (D-galacturonate) (EC 5.3.1.12), encoded by KBFNKLDD_00624.
- acetoacetate + acetyl-CoA(4-) -> acetoacetyl-CoA(4-) + acetate in the cytosol. acetyl-CoA:acetoacetyl-CoA transferase (EC 2.8.3.8, 2.8.3.9), encoded by (KBFNKLDD_01486 and KBFNKLDD_01487) or KBFNKLDD_02018.
- acetyl-CoA(4-) + hexanoate -> acetate + hexanoyl-CoA(4-) in the cytosol. Acetyl-CoA:hexanoate-CoA transferase (EC 2.8.3.8), encoded by KBFNKLDD_01486 and KBFNKLDD_01487.
- H2O + 2-hydroxy-6-oxonona-2,4-dienedioate -> hydron + 2-oxopent-4-enoate + succinate(2-) in the cytosol. 2-hydroxy-6-ketonona-2,4-dienedioic acid hydrolase (EC 3.7.1.14), encoded by KBFNKLDD_03437.
- H2O + 2-oxopent-4-enoate -> (S)-4-hydroxy-2-oxopentanoate in the cytosol. 2-oxopent-4-enoate hydratase (EC 4.2.1.80), encoded by KBFNKLDD_03436.
- (S)-4-hydroxy-2-oxopentanoate -> acetaldehyde + pyruvate in the cytosol. 4-hydroxy-2-oxopentanoate aldolase (EC 4.1.2, 4.1.2.n4, 4.1.3.39), encoded by KBFNKLDD_03434.
- H2O + 2-hydroxy-6-oxonona-2,4,7-trienedioate -> fumarate(2-) + hydron + 2-oxopent-4-enoate in the cytosol. 2-hydroxy-6-ketononotrienedioate hydrolase (EC 3.7.1.14), encoded by KBFNKLDD_03437.
- H2O + alpha,alpha-trehalose 6-phosphate(2-) -> D-glucopyranose 6-phosphate(2-) + D-glucopyranose in the cytosol. trehalose-6-phosphate hydrolase (EC 3.2.1.122, 3.2.1.93), encoded by KBFNKLDD_03927.
- fructoselysine 6-phosphate(1-) + H2O <-> D-glucopyranose 6-phosphate(2-) + L-lysinium(1+) in the cytosol. Fructoselysine phosphate deglycase, encoded by KBFNKLDD_00342.
- H2O + alpha,alpha-trehalose 6-phosphate(2-) -> phosphate + alpha,alpha-trehalose in the cytosol. trehalose-phosphatase (EC 3.1.3.12), encoded by KBFNKLDD_01810.
- H2O + alpha,alpha-trehalose -> 2 D-glucopyranose in the cytosol. alpha,alpha-trehalase (EC 3.2.1.28), encoded by KBFNKLDD_00193.
- UDP-alpha-D-glucose(2-) <-> UDP-alpha-D-galactose(2-) in the cytosol. UDPglucose 4-epimerase (EC 5.1.3.2), encoded by KBFNKLDD_03025.
- ATP(4-) + D-mannopyranose -> ADP(3-) + hydron + alpha-D-mannose 6-phosphate(2-) in the cytosol. hexokinase (D-mannose:ATP) (EC 2.7.1.1, 2.7.1.7), no gene assigned.
- alpha-D-mannose 1-phosphate(2-) <-> alpha-D-mannose 6-phosphate(2-) in the cytosol. phosphomannomutase (EC 5.4.2.8), encoded by KBFNKLDD_01663.
- H2O + alpha-D-mannose 6-phosphate(2-) -> D-mannopyranose + phosphate in the cytosol. mannose 6-phosphate phosphatase, encoded by KBFNKLDD_02900 or KBFNKLDD_01984 or KBFNKLDD_00006 or KBFNKLDD_04349.
- ATP(4-) + L-ribulose -> ADP(3-) + hydron + L-ribulose 5-phosphate(2-) in the cytosol. L-ribulokinase (L-ribulose) (EC 2.7.1.16), encoded by KBFNKLDD_03695.
- 2-dehydro-3-deoxy-D-gluconate + ATP(4-) -> 2-dehydro-3-deoxy-6-phosphonato-D-gluconate(3-) + ADP(3-) + hydron in the cytosol. 2-dehydro-3-deoxygluconokinase (EC 2.7.1.178, 2.7.1.45), encoded by KBFNKLDD_00186.
- ATP(4-) + beta-D-fructofuranose 1-phosphate(2-) -> ADP(3-) + beta-D-fructofuranose 1,6-bisphosphate(4-) + hydron in the cytosol. fructose-1-phosphate kinase (EC 2.7.1.56), encoded by KBFNKLDD_01541.
- ATP(4-) + L-fuculose -> ADP(3-) + L-fuculose 1-phosphate(2-) + hydron in the cytosol. L-fuculokinase (EC 2.7.1.51), encoded by KBFNKLDD_00908.
- N-acetyl-D-mannosamine + ATP(4-) -> N-acetyl-D-mannopyranosamine 6-phosphate(2-) + ADP(3-) + hydron in the cytosol. N-acetyl-D-mannosamine kinase (EC 2.7.1.60), encoded by KBFNKLDD_00496.
- N-acetyl-D-mannopyranosamine 6-phosphate(2-) <-> N-acetyl-D-glucosamine 6-phosphate(2-) in the cytosol. N-acetylmannosamine 6-phosphate epimerase (EC 5.1.3.9), encoded by KBFNKLDD_00495.
- N-acetyl-D-glucosamine 6-phosphate(2-) + H2O -> acetate + alpha-D-glucosamine 6-phosphate(1-) in the cytosol. N-acetylglucosamine-6-phosphate deacetylase (EC 3.5.1.25), encoded by KBFNKLDD_03109.
- alpha-D-glucosamine 6-phosphate(1-) + H2O -> beta-D-fructofuranose 6-phosphate(2-) + ammonium in the cytosol. glucosamine-6-phosphate deaminase (EC 3.5.99.6), encoded by KBFNKLDD_03108.
- 2-dehydro-3-deoxy-D-galactonate + ATP(4-) -> 6-phosphonato-2-dehydro-3-deoxy-D-galactate(3-) + ADP(3-) + hydron in the cytosol. 2-dehydro-3-deoxygalactonokinase (EC 2.7.1.178, 2.7.1.58), encoded by KBFNKLDD_00009.
- ATP(4-) + fructosyllysine(1+) -> ADP(3-) + fructoselysine 6-phosphate(1-) + hydron in the cytosol. Fructoselysine Kinase, encoded by KBFNKLDD_00340.
- ATP(4-) + alpha-D-ribose 1-phosphate(2-) -> ADP(3-) + hydron + alpha-D-ribose 1,5-bisphosphate(4-) in the cytosol. ribose 1-phosphokinase, no gene assigned.
- ATP(4-) + alpha-D-ribose 1,5-bisphosphate(4-) -> ADP(3-) + 5-O-phosphonato-alpha-D-ribofuranosyl diphosphate(5-) in the cytosol. ribose-1,5-bisphosphokinase (EC 2.7.4.23), encoded by KBFNKLDD_04073.
- aldehydo-D-allose + ATP(4-) -> ADP(3-) + D-allose 6-phosphate(2-) + hydron in the cytosol. Allose kinase (EC 2.7.1.55), encoded by KBFNKLDD_04083.
- D-allose 6-phosphate(2-) <-> D-psicose 6-phosphate(2-) in the cytosol. Allose 6-phosphate isomerase (EC 5.3.1.6), encoded by KBFNKLDD_04077.
- ATP(4-) + L-rhamnulose -> ADP(3-) + hydron + L-rhamnulose 1-phosphate(2-) in the cytosol. rhamnulokinase (EC 2.7.1.5), encoded by KBFNKLDD_04269.
- ATP(4-) + L-xylulose -> ADP(3-) + hydron + L-xylulose 5-phosphate(2-) in the cytosol. L-xylulokinase (EC 2.7.1.53), encoded by KBFNKLDD_03695 or KBFNKLDD_00128.
- ATP(4-) + 6-deoxy-6-sulfo-D-fructofuranose(1-) -> ADP(3-) + hydron + 6-deoxy-6-sulfo-D-fructofuranose 1-phosphate(3-) in the cytosol. 6-deoxy-6-sulfofructose kinase, encoded by KBFNKLDD_04293.
- 6-deoxy-6-sulfo-D-fructofuranose 1-phosphate(3-) -> glycerone phosphate(2-) + 3-sulfolactaldehyde(1-) in the cytosol. 6-deoxy-6-sulfofructose-1-phosphate aldolase, encoded by KBFNKLDD_04295.
- ATP(4-) + methylphosphonate(1-) -> adenine + alpha-D-ribose 1-methylphosphonate 5-triphosphate(5-) in the cytosol. ?-D-ribose 1-methylphosphonate 5-triphosphate synthase, encoded by KBFNKLDD_04071 and KBFNKLDD_04067 and KBFNKLDD_04068 and KBFNKLDD_04066.
- H2O + alpha-D-ribose 1-methylphosphonate 5-triphosphate(5-) -> hydron + diphosphate(3-) + alpha-D-ribose 1-methylphosphonate 5-phosphate(3-) in the cytosol. RPnTP hydrolase, encoded by KBFNKLDD_04072.
- alpha-D-ribose 1-methylphosphonate 5-phosphate(3-) -> methane + 5-phosphonato-alpha-D-ribose cyclic-1,2-phosphate(3-) in the cytosol. carbon-phosphorous lyase, encoded by KBFNKLDD_04069.
- H2O + 5-phosphonato-alpha-D-ribose cyclic-1,2-phosphate(3-) -> hydron + alpha-D-ribose 1,5-bisphosphate(4-) in the cytosol. 5-phospho-?-D-ribosyl 1,2-cyclic phosphate phosphodiesterase, encoded by KBFNKLDD_04075.
- D-ribulose 5-phosphate(2-) <-> aldehydo-D-arabinose 5-phosphate(2-) in the cytosol. arabinose-5-phosphate isomerase (EC 5.3.1.13), encoded by KBFNKLDD_00524 or KBFNKLDD_01005.
- L-rhamnopyranose <-> L-rhamnulose in the cytosol. L-rhamnose isomerase (EC 5.3.1.14), encoded by KBFNKLDD_04270.
- L-tartrate(2-) -> H2O + oxaloacetate(2-) in the cytosol. L(+)-tartrate dehydratase (EC 4.2.1.32), encoded by KBFNKLDD_00655.
- D-mannonate -> 2-dehydro-3-deoxy-D-gluconate + H2O in the cytosol. D-mannonate hydrolyase (EC 4.2.1.8), encoded by KBFNKLDD_03842.
- D-altronate -> 2-dehydro-3-deoxy-D-gluconate + H2O in the cytosol. altronate hydrolase (EC 4.2.1.7), encoded by KBFNKLDD_00625.
- H2O + lactose -> alpha-D-galactose + D-glucopyranose in the cytosol. b-galactosidase (EC 3.2.1.108, 3.2.1.23), encoded by KBFNKLDD_03442.
- D-xylopyranose <-> D-xylulose in the cytosol. xylose isomerase (EC 5.3.1.5), encoded by KBFNKLDD_00143.
- 2-phosphonatoglycolate(3-) + H2O -> glycolate + phosphate in the cytosol. Phosphoglycolate phosphatase (EC 3.1.3.18), encoded by KBFNKLDD_00329.
- glycolate + ubiquinone-8 -> glyoxylate + ubiquinol-8 in the cytosol. Glycolate oxidase, encoded by KBFNKLDD_00735 and KBFNKLDD_00736 and KBFNKLDD_00737.
- glycolate + menaquinone-8 -> glyoxylate + menaquinol-8 in the cytosol. Glycolate oxidase, encoded by KBFNKLDD_00735 and KBFNKLDD_00736 and KBFNKLDD_00737.
- 2-demethylmenaquinone-8 + glycolate -> 2-demethylmenaquinol-8 + glyoxylate in the cytosol. Glycolate oxidase, encoded by KBFNKLDD_00735 and KBFNKLDD_00736 and KBFNKLDD_00737.
- adenosine + H2O -> adenine + D-ribofuranose in the cytosol. adenosine hydrolase (EC 3.2.2.1, 3.2.2.7, 3.2.2.8), encoded by KBFNKLDD_03728.
- aldehydo-L-arabinose <-> L-ribulose in the cytosol. L-arabinose isomerase (EC 5.3.1.4, 5.3.1.5), encoded by KBFNKLDD_03696.
- alpha-L-fucose <-> L-fuculose in the cytosol. L-fucose isomerase (EC 5.3.1.3), encoded by KBFNKLDD_00909.
- H2O + 2-O-(6-phospho-alpha-D-mannosyl)-D-glycerate -> D-glycerate + alpha-D-mannose 6-phosphate(2-) in the cytosol. 2-O-alpha-mannosyl-6-phosphate-D-glycerate hydrolase (EC 3.2.1.170), encoded by KBFNKLDD_03053.
- N-acetyl-beta-muramate 6-phosphate + H2O -> N-acetyl-D-glucosamine 6-phosphate(2-) + (R)-lactate in the cytosol. N-acetylmuramate 6-phosphate hydrolase (EC 4.2.1.126), encoded by KBFNKLDD_01273.
- cytidine + H2O -> cytosine + D-ribofuranose in the cytosol. Cytidine hydrolase (EC 3.2.2.3, 3.2.2.8), encoded by KBFNKLDD_01547 or KBFNKLDD_03131 or KBFNKLDD_03728.
- 2-oxoglutarate(2-) + dioxygen + taurine -> ammonioacetaldehyde + CO2 + hydron + sulfite + succinate(2-) in the cytosol. Taurine dioxygenase (EC 1.14.11.17), encoded by KBFNKLDD_03418.
- 2-deoxy-alpha-D-ribose 1-phosphate(2-) <-> 2-deoxy-D-ribofuranose 5-phosphate(2-) in the cytosol. phosphopentomutase 2 (deoxyribose) (EC 5.4.2.7), encoded by KBFNKLDD_03775.
- 2-deoxy-D-ribofuranose 5-phosphate(2-) -> acetaldehyde + glyceraldehyde 3-phosphate(2-) in the cytosol. deoxyribose-phosphate aldolase (EC 4.1.2.4), encoded by KBFNKLDD_03777.
- N-acetyl-beta-neuraminate -> N-acetyl-D-mannosamine + pyruvate in the cytosol. N-Acetylneuraminate lyase (EC 4.1.3.3), encoded by KBFNKLDD_00493.
- D-glucarate(2-) -> 5-dehydro-4-deoxy-D-glucarate(2-) + H2O in the cytosol. glucarate dehydratase (EC 4.2.1.40), encoded by KBFNKLDD_00923 or KBFNKLDD_00924.
- 5-dehydro-4-deoxy-D-glucarate(2-) -> 2-hydroxy-3-oxopropanoate + pyruvate in the cytosol. 5-dehydro-4-deoxyglucarate aldolase (EC 4.1.2.20), encoded by KBFNKLDD_00595.
- 3-hydroxypyruvate <-> 2-hydroxy-3-oxopropanoate in the cytosol. hydroxypyruvate isomerase (EC 5.3.1.22), encoded by KBFNKLDD_03281.
- arbutin 6-phosphate(2-) + H2O -> D-glucopyranose 6-phosphate(2-) + hydroquinone in the cytosol. Arbutin 6-phosphate glucohydrolase (EC 3.2.1.86), encoded by KBFNKLDD_00809 or KBFNKLDD_04452 or KBFNKLDD_00997.
- 6 H2O + myo-inositol hexakisphosphate(12-) -> myo-inositol + 6 phosphate in the periplasm. Phytase (periplasm), encoded by KBFNKLDD_02741.
- H2O + alpha,alpha-trehalose -> 2 D-glucopyranose in the periplasm. alpha,alpha-trehalase (periplasm) (EC 3.2.1.28), encoded by KBFNKLDD_02528.
- L-lyxopyranose -> L-xylulose in the cytosol. Lyxose isomerase (EC 5.3.1.-), encoded by KBFNKLDD_04270.
- beta-D-galactose -> alpha-D-galactose in the periplasm. aldose-1-epimerase (EC 5.1.3.3), encoded by KBFNKLDD_03028.
- H2O + UDP-alpha-D-galactose(2-) -> alpha-D-galactose 1-phosphate(2-) + 2 hydron + uridine 5'-monophosphate(2-) in the periplasm. UDPgalactose pyrophosphohydrolase (EC 3.6.1.45), encoded by KBFNKLDD_03308.
- alpha-D-galactose 1-phosphate(2-) + H2O -> alpha-D-galactose + phosphate in the periplasm. D-galactose 1-phosphatase (EC 3.1.3.94), encoded by KBFNKLDD_02719.
- H2O + UDP-N-acetyl-alpha-D-glucosamine(2-) -> N-acetyl-alpha-D-glucosamine 1-phosphate(2-) + 2 hydron + uridine 5'-monophosphate(2-) in the periplasm. UDP-N-acetyl-D-glucosamine pyrophosphohydrolase (periplasm) (EC 3.6.1.45), encoded by KBFNKLDD_03308.
- N-acetyl-alpha-D-glucosamine 1-phosphate(2-) + H2O -> N-acetyl-D-glucosamine + phosphate in the periplasm. N-acetyl-D-glucosamine 1-phosphatase (periplasm) (EC 3.1.3.10), no gene assigned.
- H2O + UDP-N-acetyl-alpha-D-galactosamine(2-) -> N-acetyl-alpha-D-galactosamine 1-phosphate(2-) + 2 hydron + uridine 5'-monophosphate(2-) in the periplasm. UDP-N-acetyl-D-galactosamine pyrophosphohydrolase (periplasm) (EC 3.6.1.45), encoded by KBFNKLDD_03308.
- N-acetyl-alpha-D-galactosamine 1-phosphate(2-) + H2O -> N-acetyl-alpha-D-galactosamine + phosphate in the periplasm. N-acetyl-D-galactosamine 1-phosphatase (periplasm) (EC 3.1.3.10), no gene assigned.
- H2O + UDP-alpha-D-glucuronate(3-) -> 1-phosphonato-alpha-D-glucuronate(3-) + 2 hydron + uridine 5'-monophosphate(2-) in the periplasm. UDP-D-glucuronate pyrophosphohydrolase (periplasm), encoded by KBFNKLDD_03308.
- 1-phosphonato-alpha-D-glucuronate(3-) + H2O -> D-glucopyranuronate + phosphate in the periplasm. Glucuronate 1-phosphate phosphatase (periplasm), no gene assigned.
- H2O + lactose -> alpha-D-galactose + D-glucopyranose in the periplasm. b-galactosidase (EC 3.2.1.108, 3.2.1.23), encoded by KBFNKLDD_01576.
- D-arabinopyranose <-> D-ribulose in the cytosol. L-fucose isomerase (EC 5.3.1.3), encoded by KBFNKLDD_00909.
- H2O + D-ribofuranose 5-phosphate(2-) -> phosphate + D-ribofuranose in the periplasm. ribose 5-phosphate phosphatase, encoded by KBFNKLDD_04114 or KBFNKLDD_03403.
- H2O + uridine -> D-ribofuranose + uracil in the cytosol. Uridine hydrolase (EC 3.2.2.3), encoded by KBFNKLDD_01547 or KBFNKLDD_03131 or KBFNKLDD_03728.
- galactarate(2-) -> 5-dehydro-4-deoxy-D-glucarate(2-) + H2O in the cytosol. galactarate dehydratase (EC 4.2.1.42), encoded by KBFNKLDD_00593.
- glycerol 2-phosphate(2-) + H2O -> glycerol + phosphate in the periplasm. glycerol 2-phosphate phosphatase (periplasmic) (EC 3.1.3.19), encoded by KBFNKLDD_04114 or KBFNKLDD_03403.
- H2O + UDP-alpha-D-glucose(2-) -> D-glucopyranose 1-phosphate(2-) + 2 hydron + uridine 5'-monophosphate(2-) in the periplasm. UDPglucose pyrophosphohydrolase (EC 3.6.1.45, 3.6.1.8, 3.6.1.9), encoded by KBFNKLDD_03308.
- D-galactonate -> 2-dehydro-3-deoxy-D-galactonate + H2O in the cytosol. galactonate dehydratase (EC 4.2.1.140, 4.2.1.6), encoded by KBFNKLDD_00011.
- 2-deoxy-D-glucopyranose 6-phosphate(2-) + H2O -> 2-deoxy-D-glucopyranose + phosphate in the cytosol. 2-deoxyglucose-6-phosphatase (EC 3.1.3.68), encoded by KBFNKLDD_04349 or KBFNKLDD_01984 or KBFNKLDD_01412 or KBFNKLDD_03342.
- 6-phosphonato-beta-D-glucosyl-(1->4)-D-glucose(2-) + H2O -> D-glucopyranose 6-phosphate(2-) + D-glucopyranose in the cytosol. 6-phospho-beta-glucosidase, encoded by KBFNKLDD_01977 or KBFNKLDD_00997 or KBFNKLDD_04452.
- D-tartrate(2-) -> H2O + oxaloacetate(2-) in the cytosol. D(-)-tartrate dehydratase (EC 4.2.1.81), encoded by KBFNKLDD_04045.
- psicosyllysine(1+) <-> fructosyllysine(1+) in the cytosol. fructoselysine 3-epimerase, encoded by KBFNKLDD_00341.
- c-di-GMP(2-) + H2O -> pGpG(3-) + hydron in the cytosol. cyclic bis(3->5')diguanylate phosphodiesterase, encoded by KBFNKLDD_01205 or KBFNKLDD_02228 or KBFNKLDD_00187 or KBFNKLDD_02432.
- D-xylonate <-> 2-dehydro-3-deoxy-D-arabinonate + H2O in the cytosol. D-xylonate dehydratase, encoded by KBFNKLDD_03478 or KBFNKLDD_03871.
- 6-phosphonatooxy-D-gluconate + H2O -> D-gluconate + phosphate in the cytosol. Phosphogluconate phosphatase, encoded by KBFNKLDD_04458 or KBFNKLDD_01024.
- glycerol 2-phosphate(2-) + H2O -> glycerol + phosphate in the cytosol. glycerol-2-phosphate phosphatase (EC 3.1.3.19), encoded by KBFNKLDD_01174.
- 2,2'-dithiodiethanol + 2 glutathionate(1-) -> glutathione disulfide(2-) + 2 mercaptoethanol in the cytosol. 2-hydroxyethyldisulfide reductase, encoded by KBFNKLDD_00725 or KBFNKLDD_01403.
- D-5-phenylhydantoin + H2O -> N-carbamoyl-D-phenylglycine in the cytosol. phenylhydantoinase, encoded by KBFNKLDD_00837.
- 3,4-dihydroxyphenylacetyl-CoA(4-) + H2O -> (3,4-dihydroxyphenyl)acetate + coenzyme A(4-) + hydron in the cytosol. hydroxyphenylacetyl-CoA thioesterase, encoded by KBFNKLDD_02322.
- diacetylchitobiose-6'-phosphate(2-) + H2O -> acetate + N'-monoacetylchitobiose-6'-phosphate(1-) in the cytosol. chito-oligosaccharide mono-deacetylase, encoded by KBFNKLDD_01978.
- H2O + N'-monoacetylchitobiose-6'-phosphate(1-) -> N-acetyl-D-glucosamine 6-phosphate(2-) + 2-ammonio-2-deoxy-D-glucopyranose in the cytosol. monoacetylchitobiose-6-phosphate hydrolase, encoded by KBFNKLDD_01977.
- D-erythrose 4-phosphate(2-) + H2O -> D-erythrose + phosphate in the cytosol. erythrose-4-phosphate phosphatase, encoded by KBFNKLDD_02900 or KBFNKLDD_01412 or KBFNKLDD_01024 or KBFNKLDD_04349 or KBFNKLDD_01984.
- H2O + D-ribulose 5-phosphate(2-) -> phosphate + D-ribulose in the cytosol. Ribulose-5-Phosphate Phosphatase, encoded by KBFNKLDD_01412.
- 3-phosphonatooxypyruvate(3-) + H2O -> 3-hydroxypyruvate + phosphate in the cytosol. 3-phosphohydroxypyruvate phosphatase, encoded by KBFNKLDD_01896.
- L-rhamnonate <-> H2O + 2-dehydro-3-deoxy-L-rhamnonate in the cytosol. L-rhamnonate dehydratase, encoded by KBFNKLDD_01460.
- H2O + 3-(alpha-D-6-sulfoquinovosyl)-sn-glycerol(1-) -> glycerol + 6-sulfo-alpha-D-quinovose(1-) in the cytosol. sulfoquinovosidase, encoded by KBFNKLDD_04298.
- 6-sulfo-alpha-D-quinovose(1-) -> 6-deoxy-6-sulfo-D-fructofuranose(1-) in the cytosol. sulfoquinovose isomerase, encoded by KBFNKLDD_04296.
- beta-D-fructofuranose 1-phosphate(2-) + H2O -> beta-D-fructofuranose + phosphate in the cytosol. D-fructose 1-phosphate phosphatase, encoded by KBFNKLDD_01024 or KBFNKLDD_01412 or KBFNKLDD_02900 or KBFNKLDD_00006.